new_model_v2 (LewisLabUCSD/celegans_reconciliation): N-Glycan biosynthesis
Organism: an organism or community that the file does not name
33 reactions and 36 genes.

reaction | equation | compartment | EC | gene rule | PMID
RCC0136: synthesis of peptide with asparagine | L-Asparagine → protein-linked asparagine residue (N-glycosylation site) | cytosol | - | NA | -
RC05976: dolichyl-diphosphooligosaccharide-protein glycotransferase | (alpha-D-Glucosyl)3-(alpha-D-mannosyl)8-beta-D-mannosyl-diacetylchitobiosyldiphosphodolichol + protein-linked asparagine residue (N-glycosylation site) → H+ + dolichyl diphosphate + (alpha-D-Glucosyl)3-(alpha-D-mannosyl)8-beta-D-mannosyl-diacetylchitobiosyl-L-asparagine (protein) | cytosol | - | T12A2.2 | -
RC02186: Dolichyl-diphosphate:polyphosphate phosphotransferase | Phosphate + dolichyl diphosphate ⇌ Diphosphate + Dolichol phosphate | cytosol | - | unknown gene | -
RC05969: UDP-N-acetyl-D-glucosamine:dolichyl-phosphate N-acetyl-D-glucosamine phosphotransferase | Dolichol phosphate + UDP-N-acetyl-D-glucosamine ⇌ UMP + N-Acetyl-D-glucosaminyldiphosphodolichol | cytosol | - | T08D2.2 or Y60A3A.14 | -
RC05970: UDP-GlcNAc:dolichyl-pyrophosphoryl-GlcNAc GlcNAc transferase | UDP-N-acetyl-D-glucosamine + N-Acetyl-D-glucosaminyldiphosphodolichol → H+ + UDP + N,N-Diacetylchitobiosyldiphosphodolichol | cytosol | - | hpo-16 or hpo-17 | -
RC05972: chitobiosyldiphosphodolichol beta-mannosyltransferase | N,N-Diacetylchitobiosyldiphosphodolichol + GDP-D-mannose → H+ + GDP + beta-D-Mannosyldiacetylchitobiosyldiphosphodolichol | cytosol | - | T26A5.4 | -
RC05973: GDP-mannose:glycolipid 3-alpha-D-mannosyltransferase | GDP-D-mannose + beta-D-Mannosyldiacetylchitobiosyldiphosphodolichol → H+ + GDP + alpha-D-mannosyl-beta-D-mannosyl-diacylchitobiosyldiphosphodolichol | cytosol | - | F09E5.2 | -
RC06238: GDP-D-mannose:D-Man-alpha-(1->3)-D-Man-beta-(1->4)-D-GlcNAc-beta-(1->4)-D-GlcNAc-diphosphodolichol alpha-6-mannosyltransferase | GDP-D-mannose + alpha-D-mannosyl-beta-D-mannosyl-diacylchitobiosyldiphosphodolichol → H+ + GDP + (alpha-D-mannosyl)2-beta-D-mannosyl-diacetylchitobiosyldiphosphodolichol | cytosol | - | F09E5.2 | -
RCC0037: GDP-mannose:glycolipid 1,2-alpha-D-mannosyltransferase; GDP-mannose:glycolipid 1,2-alpha-D-mannosyltransferase | 2 GDP-D-mannose + (alpha-D-mannosyl)2-beta-D-mannosyl-diacetylchitobiosyldiphosphodolichol → 2 H+ + 2 GDP + (alpha-D-Mannosyl)4-beta-D-mannosyl-diacetylchitobiosyldiphosphodolichol | cytosol | - | B0361.8 | -
RC06258: dolichyl-phosphate-mannose-glycolipid alpha-mannosyltransferase (5man to 6man) | (alpha-D-Mannosyl)4-beta-D-mannosyl-diacetylchitobiosyldiphosphodolichol + Dolichyl phosphate D-mannose → H+ + Dolichol phosphate + (alpha-D-Mannosyl)5-beta-D-mannosyl-diacetylchitobiosyldiphosphodolichol | cytosol | - | K09E4.2 | -
RC01009: GDPmannose:dolichyl-phosphate O-beta-D-mannosyltransferase | Dolichol phosphate + GDP-D-mannose ⇌ GDP + Dolichyl phosphate D-mannose | cytosol | - | Y66H1A.2 or F28D1.11 | -
RC06259: dolichyl-phosphate-mannose-glycolipid alpha-mannosyltransferase (6man to 7man) | Dolichyl phosphate D-mannose + (alpha-D-Mannosyl)5-beta-D-mannosyl-diacetylchitobiosyldiphosphodolichol → H+ + Dolichol phosphate + (alpha-D-Mannosyl)6-beta-D-mannosyl-diacetylchitobiosyldiphosphodolichol | cytosol | - | C14A4.3 | -
RC01005: UDPglucose:dolichyl-phosphate beta-D-glucosyltransferase | Dolichol phosphate + UDPglucose → UDP + Dolichyl beta-D-glucosyl phosphate | cytosol | - | H43I07.3 | -
RC06262: dolichyl-P-Glc:Man9GlcNAc2-PP-dolichol alpha-1,3-glucosyltransferase | (alpha-D-Mannosyl)8-beta-D-mannosyl-diacetylchitobiosyldiphosphodolichol + Dolichyl beta-D-glucosyl phosphate → H+ + Dolichol phosphate + alpha-D-Glucosyl-(alpha-D-mannosyl)8-beta-D-mannosyl-diacetylchitobiosyldiphosphodolichol | cytosol | - | C08B11.8 | -
RC06263: dolichyl-P-Glc:Glc1Man9GlcNAc2-PP-dolichol alpha-1,3-glucosyltransferase | Dolichyl beta-D-glucosyl phosphate + alpha-D-Glucosyl-(alpha-D-mannosyl)8-beta-D-mannosyl-diacetylchitobiosyldiphosphodolichol → H+ + Dolichol phosphate + (alpha-D-Glucosyl)2-(alpha-D-mannosyl)8-beta-D-mannosyl-diacetylchitobiosyldiphosphodolichol | cytosol | - | C08H9.3 | -
RC06264: dolichyl-P-Glc:Glc2Man9GlcNAc2-PP-dolichol alpha-1,2-glucosyltransferase | Dolichyl beta-D-glucosyl phosphate + (alpha-D-Glucosyl)2-(alpha-D-mannosyl)8-beta-D-mannosyl-diacetylchitobiosyldiphosphodolichol → H+ + Dolichol phosphate + (alpha-D-Glucosyl)3-(alpha-D-mannosyl)8-beta-D-mannosyl-diacetylchitobiosyldiphosphodolichol | cytosol | - | T24D1.4 | -
RC06260: dolichyl-phosphate-mannose-glycolipid alpha-mannosyltransferase (7man to 8man) | Dolichyl phosphate D-mannose + (alpha-D-Mannosyl)6-beta-D-mannosyl-diacetylchitobiosyldiphosphodolichol → H+ + Dolichol phosphate + (alpha-D-Mannosyl)7-beta-D-mannosyl-diacetylchitobiosyldiphosphodolichol | cytosol | - | ZC513.5 | -
RC06261: dolichyl-phosphate-mannose-glycolipid alpha-mannosyltransferase (8man to 9man) | Dolichyl phosphate D-mannose + (alpha-D-Mannosyl)7-beta-D-mannosyl-diacetylchitobiosyldiphosphodolichol → H+ + Dolichol phosphate + (alpha-D-Mannosyl)8-beta-D-mannosyl-diacetylchitobiosyldiphosphodolichol | cytosol | - | C14A4.3 | -
RC05979: mannosyl-oligosaccharide glucosidase | H2O + (alpha-D-Glucosyl)3-(alpha-D-mannosyl)8-beta-D-mannosyl-diacetylchitobiosyl-L-asparagine (protein) → (alpha-D-Glucosyl)2-(alpha-D-mannosyl)8-beta-D-mannosyl-diacetylchitobiosyl-L-asparagine (protein) + D-Glucose | cytosol | - | F13H10.4 | -
RC05980: glucan 1,3-alpha-glucosidase (acting on g2m8masn) | H2O + (alpha-D-Glucosyl)2-(alpha-D-mannosyl)8-beta-D-mannosyl-diacetylchitobiosyl-L-asparagine (protein) → D-Glucose + (alpha-D-Glucosyl)-(alpha-D-mannosyl)8-beta-D-mannosyl-diacetylchitobiosyl-L-asparagine (protein) | cytosol | - | F40F9.6 or F52D1.1 | -
RC05981: glucan 1,3-alpha-glucosidase (acting on g1m8masn) | H2O + (alpha-D-Glucosyl)-(alpha-D-mannosyl)8-beta-D-mannosyl-diacetylchitobiosyl-L-asparagine (protein) → D-Glucose + (alpha-D-mannosyl)8-beta-D-mannosyl-diacetylchitobiosyl-L-asparagine (protein) | cytosol | - | F40F9.6 or F52D1.1 | -
RC05982: mannosyl-oligosaccharide 1,2-alpha-mannosidase | 4 H2O + (alpha-D-mannosyl)8-beta-D-mannosyl-diacetylchitobiosyl-L-asparagine (protein) → (alpha-D-mannosyl)4-beta-D-mannosyl-diacetylchitobiosyl-L-asparagine (protein) + 4 D-Mannose | cytosol | - | D2030.1 or C52E4.5 or T03G11.4 or ZC410.3 | -
RC05983: alpha-1,3-mannosyl-glycoprotein 2-beta-N-acetylglucosaminyltransferase | UDP-N-acetyl-D-glucosamine + (alpha-D-mannosyl)4-beta-D-mannosyl-diacetylchitobiosyl-L-asparagine (protein) → H+ + UDP + (N-acetyl-D-glucosaminyl-(alpha-D-mannosyl)4-beta-D-mannosyl-diacetylchitobiosyl)-L-asparagine (protein) | cytosol | - | F48E3.1 or B0416.6 or M01F1.1 | -
RCC0038: mannosyl-oligosaccharide 1,3-1,6-alpha-mannosidase (acting on nm4masn) | H2O + (N-acetyl-D-glucosaminyl-(alpha-D-mannosyl)4-beta-D-mannosyl-diacetylchitobiosyl)-L-asparagine (protein) → D-Mannose + M4Gn3 | cytosol | - | F58H1.1 | -
RCC0039: mannosyl-oligosaccharide 1,3-1,6-alpha-mannosidase (acting on nm3masn) | H2O + M4Gn3 → D-Mannose + (N-acetyl-D-glucosaminyl-(alpha-D-mannosyl)2-beta-D-mannosyl-diacetylchitobiosyl)-L-asparagine (protein) | cytosol | - | F58H1.1 | -
RC05985: alpha-1,6-mannosyl-glycoprotein 2-beta-N-acetylglucosaminyltransferase | UDP-N-acetyl-D-glucosamine + (N-acetyl-D-glucosaminyl-(alpha-D-mannosyl)2-beta-D-mannosyl-diacetylchitobiosyl)-L-asparagine (protein) → H+ + UDP + ((N-acetyl-D-glucosaminyl)2-(alpha-D-mannosyl)2-beta-D-mannosyl-diacetylchitobiosyl)-L-asparagine (protein) | cytosol | - | C03E10.4 | -
RC05988: glycoprotein 6-alpha-L-fucosyltransferase (acting on n2m2masn) | ((N-acetyl-D-glucosaminyl)2-(alpha-D-mannosyl)2-beta-D-mannosyl-diacetylchitobiosyl)-L-asparagine (protein) + GDP-L-fucose → H+ + GDP + N4-{N-Acetyl-beta-D-glucosaminyl-(1,2)-alpha-D-mannosyl-(1,3)-[N-acetyl-beta-D-glucosaminyl-(1,2)-alpha-D-mannosyl-(1,6)]-beta-D-mannosyl-(1,4)-N-acetyl-beta-D-glucosaminyl-(1,4)-[alpha-L-fucosyl-(1,6)]-N-acetyl-beta-D-glucosaminyl}asparagine | cytosol | - | C10F3.6 | -
RC05989: UDP-galactose:N-acetyl-beta-D-glucosaminylglycopeptide beta-1,4-galactosyltransferase | N4-{N-Acetyl-beta-D-glucosaminyl-(1,2)-alpha-D-mannosyl-(1,3)-[N-acetyl-beta-D-glucosaminyl-(1,2)-alpha-D-mannosyl-(1,6)]-beta-D-mannosyl-(1,4)-N-acetyl-beta-D-glucosaminyl-(1,4)-[alpha-L-fucosyl-(1,6)]-N-acetyl-beta-D-glucosaminyl}asparagine + 2 UDPgalactose → 2 H+ + 2 UDP + {[galactosyl-(1,4)-N-Acetyl-glucosaminyl-(1,2)-mannosyl-(1,3)-],[N-acetyl-glucosaminyl-(1,2)-mannosyl-(1,6)-]mannosyl-(1,4)-N-acetyl-glucosaminyl-(1,4)-[fucosyl-(1,6)]-N-acetyl-glucosaminyl}asparagine | cytosol | - | Y73E7A.7 | -
DMN0083: l2fn2m2masn demand | {[galactosyl-(1,4)-N-Acetyl-glucosaminyl-(1,2)-mannosyl-(1,3)-],[N-acetyl-glucosaminyl-(1,2)-mannosyl-(1,6)-]mannosyl-(1,4)-N-acetyl-glucosaminyl-(1,4)-[fucosyl-(1,6)]-N-acetyl-glucosaminyl}asparagine → | cytosol | - | NA | -
RCC0041: beta-N-acetylglucosaminidase (acting on nm2masn) | H2O + (N-acetyl-D-glucosaminyl-(alpha-D-mannosyl)2-beta-D-mannosyl-diacetylchitobiosyl)-L-asparagine (protein) → N-Acetyl-D-glucosamine + MM | cytosol | - | C14C11.3 or Y39A1C.4 or Y51F10.5 or Y70D2A.2 | -
RC09319: glycoprotein 6-alpha-L-fucosyltransferase (acting on nm2masn) | (N-acetyl-D-glucosaminyl-(alpha-D-mannosyl)2-beta-D-mannosyl-diacetylchitobiosyl)-L-asparagine (protein) + GDP-L-fucose → H+ + GDP + MGnFuc | cytosol | - | C10F3.6 | -
RCC0042: beta-N-acetylglucosaminidase (acting on fnm2masn) | H2O + MGnFuc → N-Acetyl-D-glucosamine + MMFuc | cytosol | - | C14C11.3 or Y39A1C.4 or Y51F10.5 or Y70D2A.2 | -
RCC0040: beta-N-acetylglucosaminidase (acting on nm3masn) | H2O + M4Gn3 → M4Gn2 + N-Acetyl-D-glucosamine | cytosol | - | C14C11.3 or Y39A1C.4 or Y51F10.5 or Y70D2A.2 | -

Genes: T08D2.2, Y60A3A.14, hpo-16, hpo-17, T26A5.4, F09E5.2, B0361.8, Y66H1A.2, F28D1.11, K09E4.2, C14A4.3, ZC513.5, H43I07.3, C08B11.8, C08H9.3, T24D1.4, T12A2.2, F13H10.4, F40F9.6, F52D1.1, D2030.1, C52E4.5, T03G11.4, ZC410.3, F48E3.1, B0416.6, M01F1.1, F58H1.1, C03E10.4, C10F3.6, Y73E7A.7, C14C11.3, Y39A1C.4, Y51F10.5, Y70D2A.2, NA